One subsystem of P1_G3 (Mvgnu/glyclact), a genome-scale metabolic model of an organism or community that the file does not name: 3 reactions and 3 genes.
The model file names no subsystems; reactions are grouped by the subsystem or pathway that their identifiers have in BiGG, VMH, KEGG or MetaCyc, so a group may be only a fragment of its pathway.

1. Aldehyde dehydrogenase  formaldehyde  NAD, EC 1.2.1.46
   Formaldehyde + H2O + NAD+ -> Formate + 2 H+ + NADH  (cytosol)
   Genes: IHANNKHC_03297

2. CMCBTFL
   Carboxymycobactin T (R=8 carbon, final carbon is carboxyl group) [cytosol] + Iron (Fe3+) [extracellular space] -> Iron(III) chelated carboxymycobactin T (R=8 carbon, final carbon is carboxyl group) [cytosol]
   Genes: IHANNKHC_00016 and IHANNKHC_00735

3. CMCBTFU
   Iron(III) chelated carboxymycobactin T (R=8 carbon, final carbon is carboxyl group) -> Carboxymycobactin T (R=8 carbon, final carbon is carboxyl group) + Iron (Fe3+) + H+  (cytosol)
   Genes: IHANNKHC_00016 and IHANNKHC_00735

Genes: IHANNKHC_03297, IHANNKHC_00016, IHANNKHC_00735

Subsystem: Redox Metabolism